Escherichia_31 (cgj-tang/MAMBO_MCMC_run): Transport (part 2 of 2)
Organism: Escherichia coli 042
183 reactions and 258 genes.
The model file names no subsystems; reactions are grouped by the subsystem or pathway that their identifiers have in BiGG, VMH, KEGG or MetaCyc, so a group may be only a fragment of its pathway.

91. Xanthine ion-coupled transport (rxn05202_c0), EC 2.A.40.-.-
   H+ [extracellular_0] + XAN [extracellular_0] <=> H+ [cytosol_0] + XAN [cytosol_0]
   Genes: (fig|216592.3.peg.583) or (fig|216592.3.peg.4138)

92. NADH dehydrogenase (ubiquinone-8 & 3.5 protons) (rxn10122_c0), EC 1.6.5.3
   NADH [cytosol_0] + 4.5 H+ [cytosol_0] + Ubiquinone-8 [cytosol_0] <=> NAD [cytosol_0] + 3.5 H+ [extracellular_0] + Ubiquinol-8 [cytosol_0]
   Genes: (fig|216592.3.peg.2641) and (fig|216592.3.peg.2636) and (fig|216592.3.peg.2645) and (fig|216592.3.peg.2637) and (fig|216592.3.peg.2644) and (fig|216592.3.peg.2638) and (fig|216592.3.peg.2635) and (fig|216592.3.peg.2643) and (fig|216592.3.peg.2640) and (fig|216592.3.peg.2642) and (fig|216592.3.peg.2643) and (fig|216592.3.peg.2633) and (fig|216592.3.peg.2634) and (fig|216592.3.peg.2639)

93. oligopeptide transporting ATPase (rxn05547_c0), EC 3.6.3.23, 3.A.1.5.-
   H2O [cytosol_0] + ATP [cytosol_0] + Gly-Gln [extracellular_0] => ADP [cytosol_0] + Phosphate [cytosol_0] + H+ [cytosol_0] + Gly-Gln [cytosol_0]
   Genes: (fig|216592.3.peg.1351) or (fig|216592.3.peg.1349) or (fig|216592.3.peg.1350) or (fig|216592.3.peg.4000) or (fig|216592.3.peg.1347)

94. allantoin transport in via proton symport (rxn05682_c0)
   H+ [extracellular_0] + Allantoin [extracellular_0] <=> H+ [cytosol_0] + Allantoin [cytosol_0]
   Genes: fig|216592.3.peg.581

95. 3-phenylpropionate transport via proton symport, reversible (rxn10133_c0)
   H+ [extracellular_0] + Phenylpropanoate [extracellular_0] <=> H+ [cytosol_0] + Phenylpropanoate [cytosol_0]
   Genes: fig|216592.3.peg.2869

96. deoxyinosine transport in via proton symport (rxn09687_c0)
   H+ [extracellular_0] + Deoxyinosine [extracellular_0] <=> H+ [cytosol_0] + Deoxyinosine [cytosol_0]
   Genes: fig|216592.3.peg.3307

97. L arabinose transport via ABC system (rxn05173_c0)
   H2O [cytosol_0] + ATP [cytosol_0] + L-Arabinose [extracellular_0] => ADP [cytosol_0] + Phosphate [cytosol_0] + H+ [cytosol_0] + L-Arabinose [cytosol_0]
   Genes: (fig|216592.3.peg.2147) or (fig|216592.3.peg.2146) or (fig|216592.3.peg.2145)

98. ATP phosphohydrolase disaccharide importing (rxn05608_c0), EC 3.6.3.18
   H2O [cytosol_0] + ATP [cytosol_0] + Amylotriose [extracellular_0] => ADP [cytosol_0] + Phosphate [cytosol_0] + H+ [cytosol_0] + Amylotriose [cytosol_0]
   Genes: (fig|216592.3.peg.4573) or ((fig|216592.3.peg.4569) and (fig|216592.3.peg.4568) and (fig|216592.3.peg.4572) and (fig|216592.3.peg.4570))

99. ATP phosphohydrolase vitamin B12 importing (rxn05515_c0), EC 3.6.3.33
   H2O [cytosol_0] + ATP [cytosol_0] + Vitamin B12r [extracellular_0] => ADP [cytosol_0] + Phosphate [cytosol_0] + H+ [cytosol_0] + Vitamin B12r [cytosol_0]
   Genes: (fig|216592.3.peg.1952) and (fig|216592.3.peg.1950) and (fig|216592.3.peg.169)

100. D galacturonate transport via proton symport reversible (rxn05673_c0), EC 2.A.1.14.-
   H+ [extracellular_0] + D-Galacturonate [extracellular_0] <=> H+ [cytosol_0] + D-Galacturonate [cytosol_0]
   Genes: fig|216592.3.peg.3520

101. D alanine transport via proton symport (rxn05494_c0), EC 2.A.3.1.-
   H+ [extracellular_0] + D-Alanine [extracellular_0] <=> H+ [cytosol_0] + D-Alanine [cytosol_0]
   Genes: (fig|216592.3.peg.4871) or ((fig|216592.3.peg.4871) and unknown gene)

102. cytosine transport in via proton symport (rxn05527_c0)
   H+ [extracellular_0] + Cytosine [extracellular_0] <=> H+ [cytosol_0] + Cytosine [cytosol_0]
   Genes: (fig|216592.3.peg.393) and unknown gene

103. ATP phosphohydrolase polar amino acid importing (rxn05152_c0), EC 3.6.3.21
   H2O [cytosol_0] + ATP [cytosol_0] + L-Aspartate [extracellular_0] => ADP [cytosol_0] + Phosphate [cytosol_0] + L-Aspartate [cytosol_0] + H+ [cytosol_0]
   Genes: (fig|216592.3.peg.718) and (fig|216592.3.peg.716) and ((fig|216592.3.peg.3691) or (fig|216592.3.peg.719)) and (fig|216592.3.peg.717)

104. D-galactonate transport via proton symport, reversible (rxn10160_c0)
   H+ [extracellular_0] + D-Galactonate [extracellular_0] <=> H+ [cytosol_0] + D-Galactonate [cytosol_0]
   Genes: (fig|216592.3.peg.5049) or (fig|216592.3.peg.4199)

105. K importing ATPase (rxn10168_c0), EC 3.6.3.10, 3.6.3.12, 7.2.2.d
   H2O [cytosol_0] + ATP [cytosol_0] + K+ [extracellular_0] => ADP [cytosol_0] + Phosphate [cytosol_0] + H+ [cytosol_0] + K+ [cytosol_0]
   Genes: (fig|216592.3.peg.754) or (fig|216592.3.peg.755) or (fig|216592.3.peg.753)

106. monosaccharide transporting ATPase (rxn05549_c0), EC 3.6.3.17
   H2O [cytosol_0] + ATP [cytosol_0] + Thyminose [extracellular_0] => ADP [cytosol_0] + Phosphate [cytosol_0] + H+ [cytosol_0] + Thyminose [cytosol_0]
   Genes: (fig|216592.3.peg.4286) and (fig|216592.3.peg.4287) and (fig|216592.3.peg.4289) and (fig|216592.3.peg.4288)

107. Maltose-ABC transport (rxn05170_c0), EC 3.6.3.18, 3.6.3.19, 3.A.1.1.-
   H2O [cytosol_0] + ATP [cytosol_0] + Maltose [extracellular_0] => ADP [cytosol_0] + Phosphate [cytosol_0] + H+ [cytosol_0] + Maltose [cytosol_0]
   Genes: (fig|216592.3.peg.4573) or (fig|216592.3.peg.4572) or ((fig|216592.3.peg.4569) and (fig|216592.3.peg.4568) and (fig|216592.3.peg.4570))

108. L-lactate reversible transport via proton symport (rxn05602_c0)
   H+ [extracellular_0] + L-Lactate [extracellular_0] <=> H+ [cytosol_0] + L-Lactate [cytosol_0]
   Genes: fig|216592.3.peg.4064

109. Arsenate transporter (rxn05506_c0)
   Arsenate [cytosol_0] => Arsenate [extracellular_0]
   Genes: fig|216592.3.peg.3934

110. ATP phosphohydrolase polar amino acid importing (rxn05146_c0), EC 3.6.3.21
   H2O [cytosol_0] + ATP [cytosol_0] + L-Glutamate [extracellular_0] => ADP [cytosol_0] + Phosphate [cytosol_0] + L-Glutamate [cytosol_0] + H+ [cytosol_0]
   Genes: ((fig|216592.3.peg.719) or (fig|216592.3.peg.3691)) and (fig|216592.3.peg.717) and (fig|216592.3.peg.718) and (fig|216592.3.peg.716)

111. Inorganic phosphate transporter (rxn05312_c0), EC 2.A.20.-.-
   Phosphate [cytosol_0] + H+ [cytosol_0] => Phosphate [extracellular_0] + H+ [extracellular_0]
   Genes: (fig|216592.3.peg.3921) or (fig|216592.3.peg.3407)

112. D galactarte transport via proton symport reversible (rxn05565_c0), EC 2.A.3.1.-
   H+ [extracellular_0] + D-Mucic acid [extracellular_0] <=> H+ [cytosol_0] + D-Mucic acid [cytosol_0]
   Genes: ((fig|216592.3.peg.3551) or (fig|216592.3.peg.3119)) or (fig|216592.3.peg.3551)

113. L-tryptophan transport in via proton symport (rxn05663_c0), EC 2.A.3.1.-
   L-Tryptophan [extracellular_0] + H+ [extracellular_0] <=> L-Tryptophan [cytosol_0] + H+ [cytosol_0]
   Genes: (fig|216592.3.peg.3587) or (fig|216592.3.peg.121) or (fig|216592.3.peg.4217)

114. Malate transport via proton symport (2 H) (rxn10153_c0)
   2 H+ [extracellular_0] + L-Malate [extracellular_0] <=> 2 H+ [cytosol_0] + L-Malate [cytosol_0]
   Genes: fig|216592.3.peg.3973

115. formate transport in via proton symport (rxn05559_c0)
   Formate [extracellular_0] + H+ [extracellular_0] <=> Formate [cytosol_0] + H+ [cytosol_0]
   Genes: (fig|216592.3.peg.2817) or (fig|216592.3.peg.1027)

116. formate dehydrogenase (quinone-8: 2 protons) (rxn10114_c0), EC 1.2.2.1
   Formate [cytosol_0] + 3 H+ [cytosol_0] + Ubiquinone-8 [cytosol_0] => CO2 [cytosol_0] + 2 H+ [extracellular_0] + Ubiquinol-8 [cytosol_0]
   Genes: (fig|216592.3.peg.1663) and (fig|216592.3.peg.1664) and (fig|216592.3.peg.4428) and (fig|216592.3.peg.4621) and (fig|216592.3.peg.4426) and (fig|216592.3.peg.4427) and (fig|216592.3.peg.1662)

117. Gly-Try ABC transporters (rxn12851_c0), EC 3.A.1.5.-
   H2O [cytosol_0] + ATP [cytosol_0] + Gly-Tyr [extracellular_0] => ADP [cytosol_0] + Phosphate [cytosol_0] + H+ [cytosol_0] + Gly-Tyr [cytosol_0]
   Genes: (fig|216592.3.peg.1351) or (fig|216592.3.peg.1349) or (fig|216592.3.peg.1350) or (fig|216592.3.peg.4000) or (fig|216592.3.peg.1347)

118. sulfate transporting ATPase (rxn05153_c0), EC 3.6.3.25
   H2O [cytosol_0] + ATP [cytosol_0] + Sulfate [extracellular_0] => ADP [cytosol_0] + Phosphate [cytosol_0] + Sulfate [cytosol_0] + H+ [cytosol_0]
   Genes: (fig|216592.3.peg.2743) or ((fig|216592.3.peg.2756) and (fig|216592.3.peg.2753) and (fig|216592.3.peg.2754) and (fig|216592.3.peg.2755))

119. ATP phosphohydrolase ferric ion transporting (rxn05195_c0), EC 3.6.3.30, 7.2.2.e
   H2O [cytosol_0] + ATP [cytosol_0] + fe3 [extracellular_0] => ADP [cytosol_0] + Phosphate [cytosol_0] + H+ [cytosol_0] + fe3 [cytosol_0]
   Genes: unknown gene

120. Proton sodium antiport (rxn05209_c0)
   H+ [cytosol_0] + Na+ [extracellular_0] <=> H+ [extracellular_0] + Na+ [cytosol_0]
   Genes: fig|216592.3.peg.17

121. Tetradecanoate transport via proton symport (rxn10163_c0)
   H+ [extracellular_0] + Myristic acid [extracellular_0] <=> H+ [cytosol_0] + Myristic acid [cytosol_0]
   Genes: fig|216592.3.peg.2703

122. D glucarate transport via proton symport reversible (rxn05572_c0), EC 2.A.3.1.-
   H+ [extracellular_0] + D-Glucarate [extracellular_0] <=> H+ [cytosol_0] + D-Glucarate [cytosol_0]
   Genes: ((fig|216592.3.peg.3119) or (fig|216592.3.peg.3551)) or (fig|216592.3.peg.3551)

123. manganese transport in via proton symport (rxn05618_c0), EC 2.A.55.-.-
   Mn2+ [extracellular_0] + H+ [extracellular_0] => Mn2+ [cytosol_0] + H+ [cytosol_0]
   Genes: fig|216592.3.peg.2730

124. cobalt transport in/out via permease (no H+) (rxn10474_c0)
   Co2+ [cytosol_0] <=> Co2+ [extracellular_0]
   Genes: fig|216592.3.peg.4348

125. Guanosine ion-coupled transport (rxn05204_c0)
   H+ [extracellular_0] + Guanosine [extracellular_0] <=> H+ [cytosol_0] + Guanosine [cytosol_0]
   Genes: fig|216592.3.peg.3307

126. L-methionine S-oxide transport via ABC system (rxn05613_c0)
   H2O [cytosol_0] + ATP [cytosol_0] + L-Methionine S-oxide [extracellular_0] => ADP [cytosol_0] + Phosphate [cytosol_0] + H+ [cytosol_0] + L-Methionine S-oxide [cytosol_0]
   Genes: ((fig|216592.3.peg.209) or (fig|216592.3.peg.4158)) and (fig|216592.3.peg.210) and unknown gene

127. chlorideion transport out via diffusion (rxn10473_c0)
   Cl- [cytosol_0] <=> Cl- [extracellular_0]
   Genes: fig|216592.3.peg.2728

128. Transport of a ketoglutarate extracellular (rxn05493_c0), EC 2.A.1.6.-
   2-Oxoglutarate [extracellular_0] + H+ [extracellular_0] <=> 2-Oxoglutarate [cytosol_0] + H+ [cytosol_0]
   Genes: fig|216592.3.peg.2924

129. Mercury (Hg+2) ABC transporter (rxn10343_c0)
   H2O [cytosol_0] + ATP [cytosol_0] + Hg2+ [cytosol_0] => ADP [cytosol_0] + Phosphate [cytosol_0] + H+ [cytosol_0] + Hg2+ [extracellular_0]
   Genes: (fig|216592.3.peg.3875) or (fig|216592.3.peg.548)

130. oligopeptide transporting ATPase (rxn05544_c0), EC 3.6.3.23, 3.A.1.5.-
   H2O [cytosol_0] + ATP [cytosol_0] + Ala-Leu [extracellular_0] => ADP [cytosol_0] + Phosphate [cytosol_0] + H+ [cytosol_0] + Ala-Leu [cytosol_0]
   Genes: (fig|216592.3.peg.1351) or (fig|216592.3.peg.1349) or (fig|216592.3.peg.1350) or (fig|216592.3.peg.4000) or (fig|216592.3.peg.1347)

131. ethanolamine transport in/out via proton symport (rxn05551_c0), EC 2.A.3.5.-
   H+ [extracellular_0] + Aminoethanol [extracellular_0] <=> H+ [cytosol_0] + Aminoethanol [cytosol_0]
   Genes: fig|216592.3.peg.2773

132. oligopeptide transporting ATPase (rxn05537_c0), EC 3.6.3.23
   H2O [cytosol_0] + ATP [cytosol_0] + gly-asp-L [extracellular_0] => ADP [cytosol_0] + Phosphate [cytosol_0] + H+ [cytosol_0] + gly-asp-L [cytosol_0]
   Genes: (fig|216592.3.peg.1351) or (fig|216592.3.peg.1349) or (fig|216592.3.peg.1350) or (fig|216592.3.peg.4000) or (fig|216592.3.peg.1347)

133. Fe(III)dicitrate-ABC transport (rxn05189_c0), EC 3.6.3.34, 7.2.2.r
   H2O [cytosol_0] + ATP [cytosol_0] + Fe(III)dicitrate [extracellular_0] => ADP [cytosol_0] + Phosphate [cytosol_0] + H+ [cytosol_0] + Fe(III)dicitrate [cytosol_0]
   Genes: (fig|216592.3.peg.4972) and (fig|216592.3.peg.4974)

134. nitrate transport in via proton symport (rxn05627_c0)
   H+ [extracellular_0] + Nitrate [extracellular_0] <=> H+ [cytosol_0] + Nitrate [cytosol_0]
   Genes: fig|216592.3.peg.4836

135. Nitrate reductase (Ubiquinol-8) (rxn10120_c0), EC 1.7.99.4
   2 H+ [cytosol_0] + Nitrate [cytosol_0] + Ubiquinol-8 [cytosol_0] => H2O [cytosol_0] + 2 H+ [extracellular_0] + Nitrite [cytosol_0] + Ubiquinone-8 [cytosol_0]
   Genes: (((fig|216592.3.peg.1332) or (fig|216592.3.peg.1655)) and ((fig|216592.3.peg.1653) or (fig|216592.3.peg.1334)) and ((fig|216592.3.peg.1331) or (fig|216592.3.peg.1656)) and ((fig|216592.3.peg.1333) or (fig|216592.3.peg.1654))) or (fig|216592.3.peg.2559) or ((fig|216592.3.peg.2558) and (fig|216592.3.peg.2556) and (fig|216592.3.peg.2555) and (fig|216592.3.peg.2557))

136. phosphate transport inout via three Na symporter (rxn05313_c0), EC 2.A.58.-.-
   Phosphate [extracellular_0] + 3 Na+ [extracellular_0] <=> Phosphate [cytosol_0] + 3 Na+ [cytosol_0]
   Genes: fig|216592.3.peg.4548

137. Hydrogenase (Demethylmenaquinone-8: 2 protons) (rxn10117_c0), EC 1.18.99.1
   2 H+ [cytosol_0] + H2 [cytosol_0] + 2-Demethylmenaquinone 8 [cytosol_0] => 2 H+ [extracellular_0] + 2-Demethylmenaquinol 8 [cytosol_0]
   Genes: ((fig|216592.3.peg.3417) or (fig|216592.3.peg.1091)) and ((fig|216592.3.peg.3414) or (fig|216592.3.peg.1092))

138. ATP phosphohydrolase polar amino acid importing (rxn05154_c0), EC 3.6.3.21, 3.A.1.3.-
   H2O [cytosol_0] + ATP [cytosol_0] + L-Arginine [extracellular_0] => ADP [cytosol_0] + Phosphate [cytosol_0] + L-Arginine [cytosol_0] + H+ [cytosol_0]
   Genes: (fig|216592.3.peg.984) or (fig|216592.3.peg.982) or (fig|216592.3.peg.986) or (fig|216592.3.peg.983)

139. Hypoxanthine ion-coupled transport (rxn05201_c0)
   H+ [extracellular_0] + HYXN [extracellular_0] <=> H+ [cytosol_0] + HYXN [cytosol_0]
   Genes: (fig|216592.3.peg.3224) or (fig|216592.3.peg.4170) or (fig|216592.3.peg.4222)

140. Dipeptide transport via ABC system (gly-pro-L) (rxn05538_c0), EC 3.A.1.5.-
   H2O [cytosol_0] + ATP [cytosol_0] + gly-pro-L [extracellular_0] => ADP [cytosol_0] + Phosphate [cytosol_0] + H+ [cytosol_0] + gly-pro-L [cytosol_0]
   Genes: (fig|216592.3.peg.1351) or (fig|216592.3.peg.1349) or (fig|216592.3.peg.1350) or (fig|216592.3.peg.4000) or (fig|216592.3.peg.1347)

141. glycolate transport via proton symport reversible (rxn05470_c0)
   H+ [extracellular_0] + Glycolate [extracellular_0] <=> H+ [cytosol_0] + Glycolate [cytosol_0]
   Genes: fig|216592.3.peg.3387

142. thiosulfate transport via ABC system (rxn05176_c0), EC 3.6.3.25, 7.3.2.d
   H2O [cytosol_0] + ATP [cytosol_0] + H2S2O3 [extracellular_0] => ADP [cytosol_0] + Phosphate [cytosol_0] + H+ [cytosol_0] + H2S2O3 [cytosol_0]
   Genes: (fig|216592.3.peg.2756) or (fig|216592.3.peg.2753)

143. maltohexaose transport via ABC system (rxn10174_c0)
   H2O [cytosol_0] + ATP [cytosol_0] + Maltohexaose [extracellular_0] => ADP [cytosol_0] + Phosphate [cytosol_0] + H+ [cytosol_0] + Maltohexaose [cytosol_0]
   Genes: (fig|216592.3.peg.4573) or (fig|216592.3.peg.4569) or (fig|216592.3.peg.4568) or (fig|216592.3.peg.4572) or (fig|216592.3.peg.4570)

144. Gly-Leu ABC transporters (rxn12849_c0), EC 3.A.1.5.-
   H2O [cytosol_0] + ATP [cytosol_0] + Gly-Leu [extracellular_0] => ADP [cytosol_0] + Phosphate [cytosol_0] + H+ [cytosol_0] + Gly-Leu [cytosol_0]
   Genes: (fig|216592.3.peg.1351) or (fig|216592.3.peg.1349) or (fig|216592.3.peg.1350) or (fig|216592.3.peg.4000) or (fig|216592.3.peg.1347)

145. Cyanate transport via proton symport (rxn10132_c0)
   H+ [extracellular_0] + Cyanate [extracellular_0] <=> H+ [cytosol_0] + Cyanate [cytosol_0]
   Genes: fig|216592.3.peg.398

146. TYRt6 (rxn05301_c0), EC 2.A.3.1.-
   H+ [extracellular_0] + L-Tyrosine [extracellular_0] <=> H+ [cytosol_0] + L-Tyrosine [cytosol_0]
   Genes: (fig|216592.3.peg.121) or (fig|216592.3.peg.2156)

147. nonpolar amino acid transporting ATPase (rxn05179_c0), EC 3.6.3.22
   H2O [cytosol_0] + ATP [cytosol_0] + L-Isoleucine [extracellular_0] => ADP [cytosol_0] + Phosphate [cytosol_0] + H+ [cytosol_0] + L-Isoleucine [cytosol_0]
   Genes: (fig|216592.3.peg.3859) or (fig|216592.3.peg.3866) or (fig|216592.3.peg.3861) or (fig|216592.3.peg.3860) or (fig|216592.3.peg.3862)

148. potassium transport out via proton antiport (rxn05596_c0), EC 2.A.37.-.-
   H+ [extracellular_0] + K+ [cytosol_0] <=> H+ [cytosol_0] + K+ [extracellular_0]
   Genes: (fig|216592.3.peg.1543) or (fig|216592.3.peg.4380) or (fig|216592.3.peg.3705)

149. ABC type manganese permease complex (rxn05149_c0), EC 3.6.3.35, 3.A.1.15.-, 7.2.2.c
   H2O [cytosol_0] + ATP [cytosol_0] + Mn2+ [extracellular_0] => ADP [cytosol_0] + Phosphate [cytosol_0] + Mn2+ [cytosol_0] + H+ [cytosol_0]
   Genes: (fig|216592.3.peg.1576) and (fig|216592.3.peg.1574) and (fig|216592.3.peg.1573) and (fig|216592.3.peg.1575)

150. O2 transport via diffusion (rxn05468_c0)
   O2 [extracellular_0] <=> O2 [cytosol_0]
   Genes: unknown gene

151. Vitamin ABC transport (rxn05187_c0)
   H2O [cytosol_0] + ATP [cytosol_0] + Vitamin B12 [extracellular_0] => ADP [cytosol_0] + Phosphate [cytosol_0] + H+ [cytosol_0] + Vitamin B12 [cytosol_0]
   Genes: (fig|216592.3.peg.169) and (fig|216592.3.peg.1952) and (fig|216592.3.peg.1950)

152. choline transport via proton symport (rxn09692_c0)
   H+ [extracellular_0] + Choline [extracellular_0] <=> H+ [cytosol_0] + Choline [cytosol_0]
   Genes: (fig|216592.3.peg.369) or (fig|216592.3.peg.4961)

153. Dipeptide transport via ABC system (gly-glu) (rxn05534_c0)
   H2O [cytosol_0] + ATP [cytosol_0] + gly-glu-L [extracellular_0] => ADP [cytosol_0] + Phosphate [cytosol_0] + H+ [cytosol_0] + gly-glu-L [cytosol_0]
   Genes: (fig|216592.3.peg.1351) or (fig|216592.3.peg.1349) or (fig|216592.3.peg.1350) or (fig|216592.3.peg.4000) or (fig|216592.3.peg.1347)

154. L-valine transport in via proton symport (rxn05669_c0)
   H+ [extracellular_0] + L-Valine [extracellular_0] <=> H+ [cytosol_0] + L-Valine [cytosol_0]
   Genes: fig|216592.3.peg.458

155. oligopeptide transporting ATPase (rxn05540_c0), EC 3.6.3.23, 3.A.1.5.-
   H2O [cytosol_0] + ATP [cytosol_0] + Ala-Gln [extracellular_0] => ADP [cytosol_0] + Phosphate [cytosol_0] + H+ [cytosol_0] + Ala-Gln [cytosol_0]
   Genes: (fig|216592.3.peg.1351) or (fig|216592.3.peg.1349) or (fig|216592.3.peg.1350) or (fig|216592.3.peg.4000) or (fig|216592.3.peg.1347)

156. Uracil permease (rxn05197_c0), EC 2.A.40.-.-
   H+ [extracellular_0] + Uracil [extracellular_0] <=> H+ [cytosol_0] + Uracil [cytosol_0]
   Genes: fig|216592.3.peg.2822

157. ATP phosphohydrolase polar amino acid importing (rxn05155_c0), EC 3.6.3.21, 7.4.2.1
   H2O [cytosol_0] + ATP [cytosol_0] + L-Glutamine [extracellular_0] => ADP [cytosol_0] + Phosphate [cytosol_0] + L-Glutamine [cytosol_0] + H+ [cytosol_0]
   Genes: (fig|216592.3.peg.927) and (fig|216592.3.peg.929) and (fig|216592.3.peg.928)

158. Dipeptide transport via ABC system (met-ala) (rxn05536_c0), EC 3.A.1.5.-
   H2O [cytosol_0] + ATP [cytosol_0] + met-L-ala-L [extracellular_0] => ADP [cytosol_0] + Phosphate [cytosol_0] + H+ [cytosol_0] + met-L-ala-L [cytosol_0]
   Genes: (fig|216592.3.peg.1351) or (fig|216592.3.peg.1349) or (fig|216592.3.peg.1350) or (fig|216592.3.peg.4000) or (fig|216592.3.peg.1347)

159. nonpolar amino acid transporting ATPase (rxn05168_c0), EC 3.6.3.22
   H2O [cytosol_0] + ATP [cytosol_0] + L-Valine [extracellular_0] => ADP [cytosol_0] + Phosphate [cytosol_0] + H+ [cytosol_0] + L-Valine [cytosol_0]
   Genes: (fig|216592.3.peg.3859) or (fig|216592.3.peg.3866) or (fig|216592.3.peg.3861) or (fig|216592.3.peg.3860) or (fig|216592.3.peg.3862)

160. Dipeptide transport via ABC system (gly-asn) (rxn05546_c0), EC 3.A.1.5.-
   H2O [cytosol_0] + ATP [cytosol_0] + gly-asn-L [extracellular_0] => ADP [cytosol_0] + Phosphate [cytosol_0] + H+ [cytosol_0] + gly-asn-L [cytosol_0]
   Genes: (fig|216592.3.peg.1351) or (fig|216592.3.peg.1349) or (fig|216592.3.peg.1350) or (fig|216592.3.peg.4000) or (fig|216592.3.peg.1347)

161. Octadecanoate transport via proton symport (rxn10161_c0)
   H+ [extracellular_0] + ocdca [extracellular_0] <=> H+ [cytosol_0] + ocdca [cytosol_0]
   Genes: fig|216592.3.peg.2703

162. Potassium uptake (rxn05206_c0), EC 1.A.1.-.-
   K+ [extracellular_0] <=> K+ [cytosol_0]
   Genes: (fig|216592.3.peg.926) or (fig|216592.3.peg.4814) or (fig|216592.3.peg.526)

163. Lactose transport via proton symport (rxn10169_c0)
   H+ [extracellular_0] + LACT [extracellular_0] <=> H+ [cytosol_0] + LACT [cytosol_0]
   Genes: fig|216592.3.peg.400

164. oligopeptide transporting ATPase (rxn05543_c0), EC 3.6.3.23, 3.A.1.5.-
   H2O [cytosol_0] + ATP [cytosol_0] + Ala-His [extracellular_0] => ADP [cytosol_0] + Phosphate [cytosol_0] + H+ [cytosol_0] + Ala-His [cytosol_0]
   Genes: (fig|216592.3.peg.1351) or (fig|216592.3.peg.1349) or (fig|216592.3.peg.1350) or (fig|216592.3.peg.4000) or (fig|216592.3.peg.1347)

165. L-rhamnose transport via proton symport (rxn05646_c0)
   H+ [extracellular_0] + L-Rhamnose [extracellular_0] <=> H+ [cytosol_0] + L-Rhamnose [cytosol_0]
   Genes: fig|216592.3.peg.4441

166. thiamine transport via ABC system (rxn05177_c0), EC 7.6.2.p
   H2O [cytosol_0] + ATP [cytosol_0] + Thiamin [extracellular_0] => ADP [cytosol_0] + Phosphate [cytosol_0] + H+ [cytosol_0] + Thiamin [cytosol_0]
   Genes: (fig|216592.3.peg.76) and (fig|216592.3.peg.77) and (fig|216592.3.peg.78)

167. PHEt6 (rxn05306_c0), EC 2.A.3.1.-
   L-Phenylalanine [extracellular_0] + H+ [extracellular_0] <=> L-Phenylalanine [cytosol_0] + H+ [cytosol_0]
   Genes: ((fig|216592.3.peg.636) or (fig|216592.3.peg.635)) and (fig|216592.3.peg.121)

168. Fucose 1-phosphate transport via phosphate antiport (rxn10188_c0)
   2 Phosphate [cytosol_0] + L-Fucose 1-phosphate [extracellular_0] <=> 2 Phosphate [extracellular_0] + L-Fucose 1-phosphate [cytosol_0]
   Genes: fig|216592.3.peg.4172

169. CO2 transporter via diffusion (rxn05467_c0)
   CO2 [extracellular_0] <=> CO2 [cytosol_0]
   Genes: unknown gene

170. Heme transport via ABC system (rxn05148_c0)
   H2O [cytosol_0] + ATP [cytosol_0] + Heme [extracellular_0] => ADP [cytosol_0] + Phosphate [cytosol_0] + Heme [cytosol_0] + H+ [cytosol_0]
   Genes: unknown gene

171. Transport of succinate extracellular (rxn05654_c0), EC 2.A.56.-.-
   Succinate [extracellular_0] + H+ [extracellular_0] <=> Succinate [cytosol_0] + H+ [cytosol_0]
   Genes: fig|216592.3.peg.685

172. Succintate transport via proton symport (3 H) (rxn10157_c0)
   Succinate [extracellular_0] + 3 H+ [extracellular_0] <=> Succinate [cytosol_0] + 3 H+ [cytosol_0]
   Genes: (fig|216592.3.peg.4659) and (fig|216592.3.peg.4792)

173. succinate transport via proton symport (2 H) (rxn10154_c0)
   Succinate [extracellular_0] + 2 H+ [extracellular_0] <=> Succinate [cytosol_0] + 2 H+ [cytosol_0]
   Genes: fig|216592.3.peg.3973

174. Citrate transport via succinate antiport (rxn10150_c0)
   Succinate [cytosol_0] + Citrate [extracellular_0] <=> Succinate [extracellular_0] + Citrate [cytosol_0]
   Genes: (fig|216592.3.peg.676) or (fig|216592.3.peg.3488)

175. NaProline L symporter (rxn05221_c0)
   L-Proline [extracellular_0] + Na+ [extracellular_0] <=> L-Proline [cytosol_0] + Na+ [cytosol_0]
   Genes: fig|216592.3.peg.1130

176. EX_pro_L_e (rxn10945_c0)
   L-Proline [cytosol_0] <=> L-Proline [extracellular_0]
   Genes: fig|216592.3.peg.4648

177. L-proline transport in via proton symport (rxn05638_c0)
   H+ [extracellular_0] + L-Proline [extracellular_0] <=> H+ [cytosol_0] + L-Proline [cytosol_0]
   Genes: fig|216592.3.peg.4648

178. Copper transport via ABC system (rxn10481_c0)
   H2O [cytosol_0] + ATP [cytosol_0] + Cu2+ [extracellular_0] => ADP [cytosol_0] + Phosphate [cytosol_0] + Cu2+ [cytosol_0] + H+ [cytosol_0]
   Genes: (fig|216592.3.peg.3875) or (fig|216592.3.peg.548)

179. Copper transporting ATPase (rxn05528_c0), EC 3.6.3.-, 3.6.3.4, 3.A.3.-.-
   H2O [cytosol_0] + ATP [cytosol_0] + Cu2+ [cytosol_0] => ADP [cytosol_0] + Phosphate [cytosol_0] + Cu2+ [extracellular_0] + H+ [cytosol_0]
   Genes: (fig|216592.3.peg.3875) or (fig|216592.3.peg.548)

180. Mg2 importing ATPase (rxn10571_c0), EC 3.6.3.2, 7.2.2.m
   H2O [cytosol_0] + ATP [cytosol_0] + Mg [extracellular_0] => ADP [cytosol_0] + Phosphate [cytosol_0] + H+ [cytosol_0] + Mg [cytosol_0]
   Genes: unknown gene

181. magnesium transport in/out via permease (no H+) (rxn05616_c0), EC 1.A.35.-.-
   Mg [cytosol_0] <=> Mg [extracellular_0]
   Genes: fig|216592.3.peg.4348

182. monosaccharide transporting ATPase (rxn05160_c0), EC 3.6.3.17
   H2O [cytosol_0] + ATP [cytosol_0] + D-Ribose [extracellular_0] => ADP [cytosol_0] + Phosphate [cytosol_0] + H+ [cytosol_0] + D-Ribose [cytosol_0]
   Genes: (fig|216592.3.peg.4287) and (fig|216592.3.peg.4286) and (fig|216592.3.peg.4288) and (fig|216592.3.peg.4289)

183. D-ribose transport out via ABC system (rxn05644_c0), EC 3.A.1.2.-
   H2O [cytosol_0] + ATP [cytosol_0] + D-Ribose [cytosol_0] => ADP [cytosol_0] + Phosphate [cytosol_0] + H+ [cytosol_0] + D-Ribose [extracellular_0]
   Genes: (fig|216592.3.peg.4288) and (fig|216592.3.peg.4289) and (fig|216592.3.peg.4286) and (fig|216592.3.peg.4287)